De Novo Triacylglycerol Biosynthesis TG(15:0/15:0/22:0) (SMP0016953, PW017828)

Organism: Homo sapiens
Category: Metabolic

Description
A triglyceride (TG, triacylglycerol, TAG, or triacylglyceride) is an ester derived from glycerol and three fatty acids. Triglycerides are the main constituents of body fat in humans and other animals, as well as vegetable fat. They are also present in the blood to enable the bidirectional transference of adipose fat and blood glucose from the liver, and are a major component of human skin oils. (Wikipedia) De novo biosynthesis of triglycerides is also known as the phosphatidic acid pathway, and it is mainly associated with the liver and adipose tissue. All membrane-localized enzymes are coloured dark green in the image. First, dihydroxyacetone phosphate (or glycerone phosphate) from glycolysis is used by the cytosolic enzyme glycerol-3-phosphate dehydrogenase [NAD(+)] to synthesize sn-glycerol 3-phosphate. Second, the mitochondrial outer membrane enzyme glycerol-3-phosphate acyltransferase esterifies an acyl-group to the sn-1 position of sn-glycerol 3-phosphate to form 1-acyl-sn-glycerol 3-phosphate (lysophosphatidic acid or LPA). The next three steps are localized to the endoplasmic reticulum membrane. The enzyme 1-acyl-sn-glycerol-3-phosphate acyltransferase converts LPA into phosphatidic acid (1,2-diacyl-sn-glycerol 3-phosphate) by esterifying an acyl-group to the sn-2 position of the glycerol backbone. Next, magnesium-dependent phosphatidate phosphatase catalyzes the conversion of phosphatidic acid into diacylglycerol. Last, the enzyme diacylglycerol O-acyltransferase synthesizes triacylglycerol from diacylglycerol and a fatty acyl-CoA.

Proteins
Glycerol-3-phosphate acyltransferase 1, mitochondrial (GPAM, Q9HCL2); Glycerol-3-phosphate dehydrogenase [NAD(+)], cytoplasmic (GPD1, P21695); 1-acyl-sn-glycerol-3-phosphate acyltransferase alpha (AGPAT1, Q99943); Diacylglycerol O-acyltransferase 1 (DGAT1, O75907); Phosphatidate phosphatase LPIN1 (LPIN1, Q14693)

Metabolites
Coenzyme A; DG(15:0/15:0/0:0); Dihydroxyacetone phosphate; Docosanoyl-CoA; Glycerol 3-phosphate; Hydrogen Ion; LPA(15:0/0:0); NAD; NADH; PA(15:0/15:0); Pentadecanoyl-CoA; Phosphate; TG(15:0/15:0/22:0); Water

Reactions
1. NADH + Dihydroxyacetone phosphate + Hydrogen Ion => NAD + Glycerol 3-phosphate; catalysed by Glycerol-3-phosphate dehydrogenase [NAD(+)], cytoplasmic (GPD1)
2. Pentadecanoyl-CoA + Glycerol 3-phosphate => Coenzyme A + LPA(15:0/0:0); catalysed by Glycerol-3-phosphate acyltransferase 1, mitochondrial (GPAM)
3. Pentadecanoyl-CoA + LPA(15:0/0:0) => Coenzyme A + PA(15:0/15:0); catalysed by 1-acyl-sn-glycerol-3-phosphate acyltransferase alpha (AGPAT1)
4. Water + PA(15:0/15:0) => Phosphate + DG(15:0/15:0/0:0); catalysed by Phosphatidate phosphatase LPIN1 (LPIN1)
5. Docosanoyl-CoA + DG(15:0/15:0/0:0) => Coenzyme A + TG(15:0/15:0/22:0); catalysed by Diacylglycerol O-acyltransferase 1 (DGAT1)

Linked pathways
Glycolysis via Dihydroxyacetone phosphate

References
PMID 18238778, PMID 21873652, PMID 16214399, PMID 8944226, PMID 24549054, PMID 7772607, PMID 14702039, PMID 17974005